# Nitrogen cycle - Petroclostridium sp. X23
KEGG pathway petr01310
Organism: Petroclostridium sp. X23 (Prokaryotes > Bacteria > Clostridia > Petroclostridium)
The steps and any description are KEGG's general ones. This genome's genes are matched to them by orthology.
Class: Pathway map

This map is essentially the same as map00910 Nitrogen metabolism, but an emphasis here is how chemical compounds are transformed as a biogeochemical cycle and how different microorganisms are involved in specific transformation processes represented by KEGG module M numbers. They include: nitrogen fixation of converting atmospheric nitrogen to ammonia by diazotrophs, such as Rhizobium and Klebsiella, nitrification or oxidation of ammonia to nitrite and nitrate by denitrifying bacteria, such as Nitrosospira, denitrification or reduction of nitrate ultimately to molecular nitrogen by denitrifying bacteria, such as Pseudomonas, dissimilatory nitrate reduction from nitrate to ammonia by many bacteria including Enterobacteria, and annamox or anaerobic ammonium oxidation for conversion of nitrite and ammonium ion directly to molecular nitrogen by certain Planctomycetota. In the nitrogen cycle, eukaryotes are involved only in the energy-consuming assimilatory nitrate reduction. More details of organism groups responsible for each transformation step can be viewed from Taxonomy mapping.

Reactions:
* Nitrogen => Ammonia. 16 ATP + Nitrogen + 8 Reduced ferredoxin + 8 H+ + 16 H2O <=> 16 Orthophosphate + 16 ADP + 8 Oxidized ferredoxin + 2 Ammonia + Hydrogen (R05185, EC 1.18.6.1). Catalysed by nitrogenase molybdenum-iron protein alpha chain: nifD (QKW49_14015); nitrogenase iron protein NifH: nifH (QKW49_14030), QKW49_23510; nitrogenase molybdenum-iron protein beta chain: nifK (QKW49_14010).

Modules complete in this genome:
* Nitrogen fixation, nitrogen => ammonia (M00175)
